results_no_weight_file (opencobra/cobratoolbox): Pyruvate Metabolism
Organism: Escherichia coli str. K-12 substr. MG1655
9 reactions and 36 genes.

- Acetate + ATP <-> Acetyl phosphate + ADP in the cytosol. acetate kinase (EC 2.7.2.1), encoded by (ackA [b2296]) or (tdcD [b3115]) or (purT [b1849]). JLR- This is the reversible form of ACK.  The reaction already exists in the database, but it is listed as ACK_do not use.
- Acetyl-CoA + Phosphate <-> Acetyl phosphate + CoA in the cytosol. phosphotransacetylase (EC 2.3.1.8), encoded by (pta [b2297]) or (eutD [b2458]). JLR- added reversible form of PTA reaction.  The reversible form already exists, but it is called PTA_do not use.
- Acetate + ATP + CoA -> Acetyl-CoA + AMP + Diphosphate in the cytosol. acetyl-CoA synthetase (EC 6.2.1.1), encoded by acs [b4069]. LOCUS:b4069#ABBREVIATION:acs#ECNUMBERS:6.2.1.1#
- Acetaldehyde + CoA + NAD+ <-> Acetyl-CoA + H+ + NADH in the cytosol. acetaldehyde dehydrogenase (acetylating) (EC 1.2.1.10), encoded by (mhpF [b0351]) or (adhE [b1241]). PMID 9098055. LOCUS:b0351#ABBREVIATION:mhpF#ECNUMBERS:1.2.1.10#
- Ethanol + NAD+ <-> Acetaldehyde + H+ + NADH in the cytosol. alcohol dehydrogenase (ethanol) (EC 1.1.1.1), encoded by (frmA [b0356]) or (adhE [b1241]) or (adhP [b1478]). PMID 10406936. A zinc protein. Acts on primary or secondary alcohols or hemi-acetals; the animal, but not the yeast, enzyme acts also on cyclic secondary alcohols.
- D-Lactate + NAD+ <-> H+ + NADH + Pyruvate in the cytosol. D-lactate dehydrogenase (EC 1.1.1.28), encoded by (dld [b2133]) or (ldhA [b1380]). See also LDL_L
- CoA + Pyruvate -> Acetyl-CoA + Formate in the cytosol. pyruvate formate lyase (EC 2.3.1.54), encoded by (pflD [b3951] and pflC [b3952]) or (grcA [b2579]) and (pflA [b0902] and pflB [b0903]) or (pflA [b0902] and tdcE [b3114]) or (pflA [b0902] and pflB [b0903]). JLR
E.C. - 2.3.1.54  MM
- Formate + H+ -> CO2 + H2 in the cytosol. Formate-hydrogen lyase, encoded by (hyfB [b2482] and hyfG [b2487] and hyfH [b2488] and hyfD [b2484] and hyfJ [b2490] and hyfI [b2489] and hyfC [b2483] and hyfF [b2486] and hyfA [b2481] and hyfE [b2485]) and (fdhF [b4079]) or (fdhF [b4079]) and (hycE [b2721] and hycC [b2723] and hycB [b2724] and hycD [b2722] and hycF [b2720] and hycG [b2719]). PMID 11959127, 15848284. JLR- NH page 268 Closed in the default model.
- H+ + Oxaloacetate -> CO2 + Pyruvate in the cytosol. oxaloacetate decarboxylase (EC 4.1.1.3), encoded by eda [b1850]. LOCUS:b1850#ABBREVIATION:eda#ECNUMBERS:4.1.2.16,-!-,4.1.1.3,-!-,4.1.2.14#

Genes: mhpF, adhE, ackA, tdcD, purT, acs, frmA, adhP, hyfB, hyfG, hyfH, hyfD, hyfJ, hyfI, hyfC, hyfF, hyfA, hyfE, fdhF, hycE, hycC, hycB, hycD, hycF, hycG, dld, ldhA, eda, pflD, pflC, grcA, pflA, pflB, tdcE, pta, eutD